One subsystem of Path2Models BMID000000140436, a genome-scale metabolic model of Brachyspira murdochii (strain ATCC 51284 / DSM 12563 / 56-150): 23 reactions and 25 genes.
The model assigns no subsystems; reactions are grouped by the KEGG pathway of their KEGG reaction, so a group may be only a fragment of its pathway. Arrows are two-way because the pipeline did not curate directions.

1. pyruvate:pyruvate acetaldehydetransferase (decarboxylating), EC 2.2.1.6, 4.1.3.18
   H(+) + 2 pyruvate ⇌ CO(2) + 2-acetyllactate  (intracellular)
   Genes: Bmur_0127 or Bmur_2216 or Bmur_2217 or MetaCyc_GHIV_2250_MONOMER or MetaCyc_GHIV_2251_MONOMER

2. 2,3-Dihydroxy-3-methylbutanoate:NADP+ oxidoreductase (isomerizing), EC 1.1.1.86
   H(+) + 2-acetyllactate + NADPH ⇌ NADP(+) + 2,3-dihydroxy-3-methylbutanoate  (intracellular)
   Genes: Bmur_2218 or MetaCyc_GHIV_2252_MONOMER

3. 2,3-Dihydroxy-3-methylbutanoate hydro-lyase, EC 4.2.1.9
   2,3-dihydroxy-3-methylbutanoate ⇌ H2O + 3-methyl-2-oxobutanoate  (intracellular)
   Genes: Bmur_0052 or MetaCyc_GHIV_53_MONOMER

4. L-Valine:2-oxoglutarate aminotransferase, EC 2.6.1.42, 2.6.1.6
   3-methyl-2-oxobutanoate + L-glutamate ⇌ L-valine zwitterion + 2-oxoglutarate  (intracellular)

5. 5,10-Methylenetetrahydrofolate:3-methyl-2-oxobutanoate hydroxymethyltransferase, EC 2.1.2.11
   (6R)-5,10-methylenetetrahydrofolate + H2O + 3-methyl-2-oxobutanoate ⇌ (6S)-5,6,7,8-tetrahydrofolate + 2-dehydropantoate  (intracellular)

6. (R)-Pantoate:NADP+ 2-oxidoreductase, EC 1.1.1.169
   H(+) + NADPH + 2-dehydropantoate ⇌ NADP(+) + (R)-pantoate  (intracellular)

7. 5,6-Dihydrouracil:NADP+ oxidoreductase, EC 1.3.1.1, 1.3.1.2
   H(+) + uracil + NADPH ⇌ NADP(+) + 5,6-dihydrouracil  (intracellular)

8. 5,6-Dihydrouracil amidohydrolase, EC 3.5.2.2
   H2O + 5,6-dihydrouracil ⇌ H(+) + N-carbamoyl-beta-alaninate  (intracellular)
   Genes: Bmur_0331 or MetaCyc_GHIV_337_MONOMER

9. N-Carbamoyl-beta-alanine amidohydrolase, EC 3.5.1.6
   2 H(+) + H2O + N-carbamoyl-beta-alaninate ⇌ CO(2) + beta-alanine zwitterion + NH4(+)  (intracellular)

10. (R)-Pantoate:beta-alanine ligase (AMP-forming), EC 6.3.2.1
   H(+) + diphosphate(3-) + AMP + (R)-pantothenate ⇌ beta-alanine zwitterion + ATP + (R)-pantoate  (intracellular)
   Genes: Bmur_1965 or MetaCyc_GHIV_1997_MONOMER

11. L-aspartate 1-carboxy-lyase (beta-alanine-forming), EC 4.1.1.11, 4.1.1.15
   H(+) + L-aspartate(1-) ⇌ CO(2) + beta-alanine zwitterion  (intracellular)
   Genes: Bmur_0628 or MetaCyc_GHIV_636_MONOMER

12. Pantothenate amidohydrolase, EC 3.5.1.22
   H2O + (R)-pantothenate ⇌ beta-alanine zwitterion + (R)-pantoate  (intracellular)
   Genes: Bmur_1965

13. N-[(R)-4'-Phosphopantothenoyl]-L-cysteine carboxy-lyase, EC 4.1.1.36
   H(+) + N-[(R)-4-phosphonatopantothenoyl]-L-cysteinate ⇌ CO(2) + D-pantetheine 4'-phosphate  (intracellular)
   Genes: Bmur_1667 or MetaCyc_GHIV_1696_MONOMER

14. ATP:pantothenate 4'-phosphotransferase, EC 2.7.1.33, 2.7.1.34
   H(+) + D-pantetheine 4'-phosphate + ADP ⇌ pantetheine + ATP  (intracellular)
   Genes: Bmur_1022

15. ATP:pantetheine-4'-phosphate adenylyltransferase, EC 2.7.7.3
   H(+) + ATP + D-pantetheine 4'-phosphate ⇌ diphosphate(3-) + 3'-dephospho-CoA(2-)  (intracellular)
   Genes: Bmur_0834 or MetaCyc_GHIV_848_MONOMER

16. ATP:dephospho-CoA 3'-phosphotransferase, EC 2.7.1.24
   H(+) + CoA + ADP ⇌ ATP + 3'-dephospho-CoA(2-)  (intracellular)
   Genes: Bmur_2448 or MetaCyc_GHIV_2485_MONOMER

17. Dephospho-CoA nucleotidohydrolase, EC 3.6.1.9
   H2O + 3'-dephospho-CoA(2-) ⇌ 2 H(+) + AMP + D-pantetheine 4'-phosphate  (intracellular)
   Genes: Bmur_0834

18. [Acyl-carrier-protein] 4'-pantetheine-phosphohydrolase, EC 3.1.4.14
   H2O + holo-[acyl-carrier protein] ⇌ apo-[acyl-carrier protein] + D-pantetheine 4'-phosphate  (intracellular)

19. CoA:apo-[acyl-carrier-protein] pantetheinephosphotransferase, EC 2.7.8.-, 2.7.8.7
   CoA + apo-[acyl-carrier protein] ⇌ adenosine 3',5'-bisphosphate + holo-[acyl-carrier protein]  (intracellular)
   Genes: Bmur_0836 or MetaCyc_GHIV_850_MONOMER

20. (R)-4'-Phosphopantothenate:L-cysteine ligase, EC 6.3.2.5
   H(+) + diphosphate(3-) + AMP + N-[(R)-4-phosphonatopantothenoyl]-L-cysteinate ⇌ ATP + (R)-4'-phosphopantothenate + L-cysteine zwitterion  (intracellular)
   Genes: Bmur_1667

21. (R)-4'-Phosphopantothenate:L-cysteine ligase, EC 6.3.2.5
   (R)-4'-phosphopantothenate + L-cysteine zwitterion + CTP(3-) ⇌ H(+) + diphosphate(3-) + CMP + N-[(R)-4-phosphonatopantothenoyl]-L-cysteinate  (intracellular)
   Genes: Bmur_1667 or MetaCyc_GHIV_1696_MONOMER

22. ATP:pantothenate 4'-phosphotransferase, EC 2.7.1.33
   H(+) + N-[(R)-4-phosphonatopantothenoyl]-L-cysteinate + ADP ⇌ ATP + N-[(R)-pantothenoyl]-L-cysteinate  (intracellular)
   Genes: Bmur_1022

23. ATP:pantothenate 4'-phosphotransferase, EC 2.7.1.33
   H(+) + (R)-4'-phosphopantothenate + ADP ⇌ ATP + (R)-pantothenate  (intracellular)
   Genes: Bmur_1022 or MetaCyc_GHIV_1037_MONOMER

Genes: Bmur_0331, MetaCyc_GHIV_337_MONOMER, Bmur_0052, MetaCyc_GHIV_53_MONOMER, Bmur_0127, Bmur_2216, Bmur_2217, MetaCyc_GHIV_2250_MONOMER, MetaCyc_GHIV_2251_MONOMER, Bmur_1965, MetaCyc_GHIV_1997_MONOMER, Bmur_0628, MetaCyc_GHIV_636_MONOMER, Bmur_2448, MetaCyc_GHIV_2485_MONOMER, Bmur_1022, Bmur_1667, MetaCyc_GHIV_1696_MONOMER, MetaCyc_GHIV_1037_MONOMER, Bmur_2218, MetaCyc_GHIV_2252_MONOMER, Bmur_0834, MetaCyc_GHIV_848_MONOMER, Bmur_0836, MetaCyc_GHIV_850_MONOMER

Subsystem: Pantothenate and CoA biosynthesis